One subsystem of AGORA2 Cronobacter sakazakii ES35, a genome-scale metabolic model of Cronobacter sakazakii ES35, version 2.01: 12 reactions and 23 genes.

1. galactose-6-phosphate isomerase, EC 5.3.1.26
   6-Phospho-D-galactose <=> D-Tagatose 6-phosphate  (cytosol)
   Genes: araA [WP_029039497.1] or UQ1_RS0104210

2. galactonate dehydratase, EC 4.2.1.6
   D-Galactonate => 2-Dehydro-3-deoxy-D-galactonate + H2O  (cytosol)
   Genes: (UQ1_RS0119830 or dgoD [WP_007891107.1]) or (dgoD [WP_007891107.1] or UQ1_RS0119830)

3. 2-dehydro-3-deoxygalactonokinase, EC 2.7.1.58
   2-Dehydro-3-deoxy-D-galactonate + ATP => 2-Dehydro-3-deoxy-D-galactonate 6-phosphate + ADP + H+  (cytosol)
   Genes: UQ1_RS0119820 or WP_007891101.1

4. 2-dehydro-3-deoxy-6-phosphogalactonate aldolase, EC 4.1.2.21
   2-Dehydro-3-deoxy-D-galactonate 6-phosphate <=> Glyceraldehyde 3-phosphate + Pyruvate  (cytosol)
   Genes: (UQ1_RS0119825 or CsakCS931_RS15945 [WP_007891104.1]) or UQ1_RS0118075

5. 3-Ketolactose galactohydrolase
   3-Ketolactose + H2O <=> 3-Keto-beta-D-galactose + beta D-glucose  (cytosol)
   Genes: CsakCS931_RS13375 [WP_007889379.1] or UQ1_RS0104855 or UQ1_RS0106435

6. b-galactosidase, EC 3.2.1.23
   H2O + Lactose => D-Galactose + D-glucose  (cytosol)
   Genes: (UQ1_RS0104855 or UQ1_RS0106435 or CsakCS931_RS13375 [WP_007889379.1]) or (CsakCS931_RS13375 [WP_007889379.1] or UQ1_RS0106435 or UQ1_RS0104855)

7. Galactokinase, EC 2.7.1.6
   ATP + D-Galactose => ADP + D-galactopyranose 1-phosphate + H+  (cytosol)
   Genes: UQ1_RS0108320 or galK [WP_007888540.1]

8. Galactose-1-Phosphate Uridylyltransferase, EC 2.7.7.10, 2.7.7.64
   D-galactopyranose 1-phosphate + H+ + UTP <=> Diphosphate + UDP-D-galactose(2-)  (cytosol)
   Genes: galT [WP_012125318.1] or UQ1_RS0108325

9. UDPglucose 4-Epimerase, EC 5.1.3.2
   UDPglucose <=> UDP-D-galactose(2-)  (cytosol)
   Genes: galE [WP_004386741.1] or UQ1_RS0108330 or UQ1_RS0114225

10. UDPglucose-Hexose-1-Phosphate Uridylyltransferase, EC 2.7.7.12
   D-galactopyranose 1-phosphate + UDPglucose <=> D-Glucose 1-phosphate + UDP-D-galactose(2-)  (cytosol)

11. UTP-Glucose-1-Phosphate Uridylyltransferase, EC 2.7.7.9
   D-Glucose 1-phosphate + H+ + UTP <=> Diphosphate + UDPglucose  (cytosol)
   Genes: UQ1_RS0112620 or UQ1_RS0114220 or galU [WP_007850600.1]

12. 1,4-Lactone hydroxyacylhydrolase
   1,4-Lactone + H2O <=> 4-Hydroxyacid + H+  (cytosol)
   Genes: arfB [WP_004385443.1]

Genes: UQ1_RS0119820, WP_007891101.1, UQ1_RS0119825, CsakCS931_RS15945, UQ1_RS0118075, araA, UQ1_RS0104210, UQ1_RS0119830, dgoD, UQ1_RS0108320, galK, galT, UQ1_RS0108325, UQ1_RS0112620, UQ1_RS0114220, galU, CsakCS931_RS13375, UQ1_RS0104855, UQ1_RS0106435, arfB, galE, UQ1_RS0108330, UQ1_RS0114225

Subsystem: Galactose metabolism